Butanoate metabolism in Klebsiella pneumoniae subsp pneumoniae KPNIH20
Subsystem of AGORA2 Klebsiella pneumoniae subsp pneumoniae KPNIH20, a genome-scale metabolic model of Klebsiella pneumoniae subsp pneumoniae KPNIH20, version 2.01. It holds 15 reactions and 26 genes.
Reactions are grouped by the subsystem they have in other AGORA2 strains.

1. Acetyl-CoA:acetoacetyl-CoA transferase, reversible, EC 2.8.3.8
   Acetoacetyl-CoA + Acetate <-> Acetoacetate + Acetyl-CoA  (cytoplasm)
   Genes: KPNIH20_RS12230 and KPNIH20_RS12230

2. (R)-3-Hydroxybutanoate:NAD+ oxidoreductase, EC 1.1.1.30
   (R)-3-hydroxybutyrate + Nicotinamide adenine dinucleotide <-> Acetoacetate + proton + Nicotinamide adenine dinucleotide - reduced  (cytoplasm)
   Genes: KPNIH20_RS12755 or KPNIH20_RS07335 or WP_002908202.1

3. acetoin dehydrogenase complex, EC 2.3.1.190
   (R)-Acetoin + Coenzyme A + Nicotinamide adenine dinucleotide <-> Acetaldehyde + Acetyl-CoA + proton + Nicotinamide adenine dinucleotide - reduced  (cytoplasm)
   Genes: KPNIH20_RS22755 and KPNIH20_RS22765 and KPNIH20_RS22760 and unknown gene

4. Acetyl-CoA:butyrate-CoA transferase, reversible, EC 2.8.3.8
   Acetate + Butanoyl-CoA <-> Acetyl-CoA + Butyrate  (cytoplasm)
   Genes: KPNIH20_RS12230 and KPNIH20_RS12230

5. acetolactate decarboxylase, EC 4.1.1.5
   (S)-2-Acetolactate + proton -> (R)-Acetoin + Carbon dioxide  (cytoplasm)
   Genes: WP_002908205.1 or KPNIH20_RS07345

6. R R butanediol dehydrogenase, EC 1.1.1.4
   R R 2 3 Butanediol + Nicotinamide adenine dinucleotide <-> (R)-Acetoin + proton + Nicotinamide adenine dinucleotide - reduced  (cytoplasm)
   Genes: KPNIH20_RS07355

7. Glutaconyl-1-CoA carboxy-lyase
   Glutaconoyl-CoA <-> crotonoyl-CoA(4-) + Carbon dioxide  (cytoplasm)
   Genes: WP_004159719.1

8. acyl-CoA dehydrogenase (butanoyl-CoA), EC 1.3.8.1
   crotonoyl-CoA(4-) + proton + Nicotinamide adenine dinucleotide - reduced <-> Butanoyl-CoA + Nicotinamide adenine dinucleotide  (cytoplasm)
   Genes: KPNIH20_RS13505 or KPNIH20_RS22585

9. acyl-CoA dehydrogenase (butanoyl-CoA)
   Butanoyl-CoA + Flavin adenine dinucleotide oxidized -> crotonoyl-CoA(4-) + Flavin adenine dinucleotide reduced  (cytoplasm)
   Genes: WP_004152018.1 or KPNIH20_RS23360 or WP_004151338.1 or KPNIH20_RS23370

10. glutaryl-CoA dehydrogenase, EC 1.3.8.6
   Flavin adenine dinucleotide oxidized + glutaryl-CoA(5-) + proton -> crotonoyl-CoA(4-) + Carbon dioxide + Flavin adenine dinucleotide reduced  (cytoplasm)

11. malate decarboxylating oxidoreductase (decarboxylating), EC 1.1.1.83
   D-Malate + Nicotinamide adenine dinucleotide -> Carbon dioxide + Nicotinamide adenine dinucleotide - reduced + Pyruvate  (cytoplasm)
   Genes: (KPNIH20_RS15245 or KPNIH20_RS08460) and (KPNIH20_RS15245 or KPNIH20_RS08460)

12. acetoacetyl-CoA reductase reversible
   Acetoacetyl-CoA + proton + Nicotinamide adenine dinucleotide phosphate - reduced -> (S)-3-hydroxybutanoyl-CoA(4-) + Nicotinamide adenine dinucleotide phosphate  (cytoplasm)
   Genes: KPNIH20_RS07325 or WP_004151181.1 or KPNIH20_RS07325 or WP_004151181.1

13. (S)-3-Hydroxybutanoyl-coa[c] 3-epimerase, EC 5.1.2.3
   (S)-3-hydroxybutanoyl-CoA(4-) <-> (R)-3-hydroxybutanoyl-CoA(4-)  (cytoplasm)
   Genes: KPNIH20_RS06115 or KPNIH20_RS06115

14. succinate-semialdehyde dehydrogenase (NAD), reversible, EC 1.2.1.16, 1.2.1.24
   Water + Nicotinamide adenine dinucleotide + Succinic semialdehyde <-> 2 proton + Nicotinamide adenine dinucleotide - reduced + Succinate  (cytoplasm)
   Genes: KPNIH20_RS03000 or KPNIH20_RS12555 or WP_004146794.1

15. succinate-semialdehyde dehydrogenase (NADP), reversible, EC 1.2.1.16
   Water + Nicotinamide adenine dinucleotide phosphate + Succinic semialdehyde <-> 2 proton + Nicotinamide adenine dinucleotide phosphate - reduced + Succinate  (cytoplasm)
   Genes: KPNIH20_RS22690